Glycosphingolipid biosynthesis - ganglio series in Gluconobacter oxydans H24
Subsystem of Path2Models BMID000000142172, a genome-scale metabolic model of Gluconobacter oxydans H24. It holds 2 reactions and 1 gene.
The model assigns no subsystems; reactions are grouped by the KEGG pathway of their KEGG reaction, so a group may be only a fragment of its pathway. Arrows are two-way because the pipeline did not curate directions.

reaction | equation | compartment | EC | gene rule | PMID
MNXR56880_i: (N-Acetylneuraminyl)-galactosylglucosylceramide N-acetylgalactosaminyltransferase | H(+) + UDP + beta-D-GalNAc-(1->4)-[alpha-Neu5Ac-(2->3)]-beta-D-Gal-(1->4)-beta-D-Glc-(1<->1')-Cer <=> UDP-N-acetyl-alpha-D-galactosamine + alpha-N-acetylneuraminyl-(2->3)-alpha-D-galactosyl-(1->4)-beta-D-glucosyl-(1<->1)-ceramide | intracellular | 2.4.1.165, 2.4.1.92 | B932_0612 | -
MNXR59672_i: N-Acetyl-D-galactosaminyl-(N-acetylneuraminyl)-D-galactosyl-D- glucosylceramide N-acetylhexosaminohydrolase | H2O + beta-D-GalNAc-(1->4)-[alpha-Neu5Ac-(2->3)]-beta-D-Gal-(1->4)-beta-D-Glc-(1<->1')-Cer <=> N-acetyl-D-galactosamine + alpha-N-acetylneuraminyl-(2->3)-alpha-D-galactosyl-(1->4)-beta-D-glucosyl-(1<->1)-ceramide | intracellular | 3.2.1.52 | B932_0612 | -